Gut microbiome atlas model msp_1007: genome-scale metabolic model of [Coprobacillus] sp. CAG:698 (metagenomic species pangenome msp_1007)
An automatically built model of a metagenomic species pangenome from the Human Gut Microbiome Atlas. It has no gene rules.

The model has 1455 reactions, 1449 metabolites and 0 genes. Metabolites by compartment: cytosol 1302, boundary 142, extracellular 4, extracellularC 1.
The model file names no subsystems; reactions are grouped by the subsystem or pathway that their identifiers have in BiGG, VMH, KEGG or MetaCyc, so a group may be only a fragment of its pathway.

Subsystems (reactions, genes):
- Reactions with no subsystem: 478, 0
- Transport: 155, 0
- Exchange and demand reactions: 134, 0
- Purine metabolism: 60, 0
- Pyrimidine metabolism: 47, 0
- Fatty acid biosynthesis: 26, 0
- Cysteine and methionine metabolism: 21, 0
- Amino sugar and nucleotide sugar metabolism: 20, 0
- Glycolysis / Gluconeogenesis: 20, 0
- Arginine and proline metabolism: 18, 0
- Metabolism of xenobiotics by cytochrome P450: 18, 0
- Aminoacyl-tRNA biosynthesis: 18, 0
- One carbon pool by folate: 16, 0
- Terpenoid backbone biosynthesis: 16, 0
- Pentose phosphate pathway: 15, 0
- Porphyrin and chlorophyll metabolism: 14, 0
- Glycine, serine and threonine metabolism: 14, 0
- Nicotinate and nicotinamide metabolism: 13, 0
- Phenylalanine, tyrosine and tryptophan biosynthesis: 13, 0
- Starch and sucrose metabolism: 12, 0
- Alanine, aspartate and glutamate metabolism: 12, 0
- Drug metabolism - other enzymes: 12, 0
- Pyruvate metabolism: 11, 0
- Glycerophospholipid metabolism: 11, 0
- Pentose and glucuronate interconversions: 10, 0
- Galactose metabolism: 10, 0
- Lysine biosynthesis: 10, 0
- Thiamine metabolism: 9, 0
- Glycerolipid metabolism: 9, 0
- Histidine metabolism: 9, 0
- Pantothenate and CoA biosynthesis: 8, 0
- Fructose and mannose metabolism: 8, 0
- Peptidoglycan biosynthesis: 8, 0
- Glyoxylate and dicarboxylate metabolism: 7, 0
- Propanoate metabolism: 7, 0
- Butanoate metabolism: 7, 0
- Steroid hormone biosynthesis: 7, 0
- Ubiquinone and other terpenoid-quinone biosynthesis: 6, 0
- Phenylalanine metabolism: 5, 0
- Fatty Acid Degradation: 5, 0
- Citrate cycle (TCA cycle): 5, 0
- Glutathione metabolism: 5, 0
- Tryptophan metabolism: 5, 0
- Aminobenzoate degradation: 5, 0
- Cyanoamino acid metabolism: 5, 0
- Chloroalkane and chloroalkene degradation: 5, 0
- Methane metabolism: 4, 0
- Nitrogen metabolism: 4, 0
- Riboflavin metabolism: 4, 0
- Streptomycin biosynthesis: 4, 0
- Sulfur metabolism: 4, 0
- Benzoate degradation: 4, 0
- Ether lipid metabolism: 4, 0
- Vitamin B6 metabolism: 3, 0
- Taurine and hypotaurine metabolism: 3, 0
- D-Glutamine and D-glutamate metabolism: 3, 0
- Lysine degradation: 3, 0
- Sphingolipid metabolism: 3, 0
- Folate biosynthesis: 3, 0
- Lipoic acid metabolism: 3, 0
- Nitrotoluene degradation: 3, 0
- D-Alanine metabolism: 2, 0
- Valine, leucine and isoleucine degradation: 2, 0
- beta-Alanine metabolism: 2, 0
- Carbon fixation in photosynthetic organisms: 2, 0
- Biotin metabolism: 2, 0
- Fatty acid elongation: 2, 0
- Valine, leucine and isoleucine biosynthesis: 2, 0
- Synthesis and degradation of ketone bodies: 2, 0
- Tyrosine metabolism: 2, 0
- Ascorbate and aldarate metabolism: 2, 0
- Lipopolysaccharide biosynthesis: 2, 0
- Phenylpropanoid biosynthesis: 2, 0
- Styrene degradation: 2, 0
- Butirosin and neomycin biosynthesis: 2, 0
- Limonene and pinene degradation: 2, 0
- Naphthalene degradation: 2, 0
- glycine betaine biosynthesis IV (from glycine): 2, 0
- Drug metabolism - cytochrome P450: 2, 0
- (aminomethyl)phosphonate degradation: 1, 0
- pyruvate fermentation to acetate and lactate I: 1, 0
- superoxide radicals degradation: 1, 0
- sorbitol biosynthesis II: 1, 0
- beta-alanine biosynthesis II: 1, 0
- glycerol degradation V: 1, 0
- succinoglycan biosynthesis: 1, 0
- D-arabinose degradation II: 1, 0
- sedoheptulose bisphosphate bypass: 1, 0
- L-lysine biosynthesis I: 1, 0
- superpathway of seleno-compound metabolism: 1, 0
- Caprolactam degradation: 1, 0
- D-Arginine and D-ornithine metabolism: 1, 0
- lactose degradation II: 1, 0
- Chlorocyclohexane and chlorobenzene degradation: 1, 0
- poly(ribitol phosphate) wall teichoic acid biosynthesis I (B. subtilis): 1, 0
- acetyl-CoA fermentation to butanoate II: 1, 0
- Biosynthesis of ansamycins: 1, 0
- Bisphenol degradation: 1, 0
- long-chain fatty acid activation: 1, 0
- N-Glycan biosynthesis: 1, 0
- Glycosphingolipid biosynthesis - ganglio series: 1, 0
- Penicillin and cephalosporin biosynthesis: 1, 0
- UREA CYCLE: 1, 0
- vancomycin resistance I: 1, 0
- Biosynthesis of unsaturated fatty acids: 1, 0
- enterobacterial common antigen biosynthesis: 1, 0
- superpathway of cytosolic glycolysis (plants), pyruvate dehydrogenase and TCA cycle: 1, 0
- spermine and spermidine degradation I: 1, 0
- superpathway of phospholipid biosynthesis I (bacteria): 1, 0
- Flavone and flavonol biosynthesis: 1, 0
- Selenocompound metabolism: 1, 0
- Retinol metabolism: 1, 0
- Fluorobenzoate degradation: 1, 0
- Phosphonate and phosphinate metabolism: 1, 0
- sulfide oxidation III (persulfide dioxygenase): 1, 0
- ATP biosynthesis: 1, 0
- L-leucine degradation I: 1, 0

Biomass reaction Biomass_Bacteria: 54.613 H2O + 59.98 ATP + 0.001787 NAD + 4.5e-05 NADH + 0.000335 NADPH + 0.000112 NADP + 0.000168 CoA + 0.01128 NH3 + 0.000223 FAD + 0.000223 Pyridoxal phosphate + 0.000223 S-Adenosyl-L-methionine + 0.000279 Acetyl-CoA + 0.2557 L-Glutamate + 0.000223 Heme + 0.003008 Mn2+ + 0.5953 Glycine + 0.003008 Zn2+ + 0.4991 L-Alanine + 0.2091 GTP + 0.3334 L-Lysine + 0.2342 L-Aspartate + 0.000223 GSH + 0.00376 Sulfate + 0.2874 L-Arginine + 0.1298 CTP + 0.2557 L-Glutamine + 0.2097 L-Serine + 0.000223 TPP + 0.003008 Cu2+ + 0.1493 L-Methionine + 0.1401 UTP + 0.004512 Ca2+ + 0.05523 L-Tryptophan + 0.18 L-Phenylalanine + 0.134 L-Tyrosine + 3.1e-05 Malonyl-CoA + 9.8e-05 Succinyl-CoA + 0.08899 L-Cysteine + 0.000223 Tetrahydrofolate + 0.004512 Cl- + 0.4378 L-Leucine + 0.02481 dATP + 0.03327 Putrescine + 0.0921 L-Histidine + 0.000223 5-10-Methylenetetrahydrofolate + 0.2148 L-Proline + 0.2342 L-Asparagine + 0.003008 Co2+ + 0.4119 L-Valine + 0.2465 L-Threonine + 0.000223 10-Formyltetrahydrofolate + 0.000223 Chorismate + 0.000223 Riboflavin + 0.02561 dGTP + 0.007519 Mg + 0.006744 Spermidine + 0.2823 L-Isoleucine + 0.000223 5-Methyltetrahydrofolate + 0.02561 dCTP + 0.02481 TTP + 0.000223 Siroheme + 5.5e-05 Bactoprenyl diphosphate + 0.006767 Fe2+ + 0.006767 fe3 + 0.001345 two linked disacharide tripeptide murein units (uncrosslinked, middle of chain) + 0.000605 two disacharide linked murein units, tripeptide crosslinked tetrapeptide (A2pm->D-ala) (middle of chain) + 0.005381 two linked disacharide tetrapeptide murein units (uncrosslinked, middle of chain) + 0.005448 two disacharide linked murein units, tetrapeptide corsslinked tetrapeptide (A2pm->D-ala) (middle of chain) + 0.000673 three disacharide linked murein units (tetrapeptide crosslinked tetrapeptide (A2pm->D-ala) & tetrapeptide corsslinked tetrapeptide (A2pm->D-ala)) (middle of chain) => 59.81 ADP + 58.8062 Phosphate + 0.7498 PPi + 59.81 H+ + Biomass